One subsystem of 1249655.3 (emmamglass/Bacterial_Pathogens_GENRE_Database), a genome-scale metabolic model of Ehrlichia chaffeensis str. Saint Vincent: 51 reactions and 48 genes.
The model file names no subsystems; reactions are grouped by the subsystem or pathway that their identifiers have in BiGG, VMH, KEGG or MetaCyc, so a group may be only a fragment of its pathway.
The model names genes by KEGG entries, such as gen:GM3709_3699. These are probably homologs, not this organism's own genes.

1. Deoxyadenosine 5'-Triphosphate:Dna Deoxynucleotidyltransferase (Dna-Directed), EC 2.7.7.7
   PPi → dATP  (cytosol)
   Genes: gen:GM3709_3699 or ech:ECH_0922 or ech:ECH_0803 or ech:ECH_0080 or echl:ECHLIB_0151 or ech:ECH_0014 or chon:NIES4102_40080 or echa:ECHHL_0949 or echa:ECHHL_0461 or ech:ECH_1010

2. Dadp Phosphotransferase, EC 2.7.4.6
   ATP + dADP ⇌ ADP + dATP  (cytosol)
   Genes: ech:ECH_1117

3. Deoxyguanosine 5'-Triphosphate:Dna Deoxynucleotidyltransferase (Dna-Directed), EC 2.7.7.7
   PPi → dGTP  (cytosol)
   Genes: gen:GM3709_3699 or ech:ECH_0922 or ech:ECH_0803 or ech:ECH_0080 or echl:ECHLIB_0151 or ech:ECH_0014 or chon:NIES4102_40080 or echa:ECHHL_0949 or echa:ECHHL_0461 or ech:ECH_1010

4. dGTP triphosphohydrolase, EC 3.1.5.1
   H2O + dGTP ⇌ Triphosphate + Deoxyguanosine + H+  (cytosol)
   Genes: ech:ECH_0688

5. Dgdp Phosphotransferase, EC 2.7.4.6
   ATP + dGDP ⇌ ADP + dGTP  (cytosol)
   Genes: ech:ECH_1117

6. 2'-Deoxyguanosine 5'-diphosphate:oxidized-thioredoxin, EC 1.17.4.1
   GDP + trdrd ⇌ dGDP + H2O + trdox  (cytosol)
   Genes: ech:ECH_0459 or ech:ECH_0766

7. Dgmp Phosphotransferase, EC 2.7.4.12, 2.7.4.8
   ATP + H+ + dGMP ⇌ ADP + dGDP  (cytosol)
   Genes: ech:ECH_0322

8. 2'-Deoxyadenosine 5'-diphosphate:oxidized-thioredoxin, EC 1.17.4.1
   ADP + trdrd ⇌ dADP + H2O + trdox  (cytosol)
   Genes: ech:ECH_0459 or ech:ECH_0766

9. Atp:Damp Phosphotransferase, EC 2.7.4.11, 2.7.4.3
   dAMP + ATP + H+ ⇌ ADP + dADP  (cytosol)
   Genes: echa:ECHHL_0368

10. Adenylokinase, EC 2.7.4.3
   ATP + AMP + H+ ⇌ 2 ADP  (cytosol)
   Genes: echa:ECHHL_0368

11. Polyribonucleotide:Phosphate Guanylyltransferase, EC 2.7.7.8
   Phosphate → GDP  (cytosol)
   Genes: ech:ECH_0726

12. Polyribonucleotide:Phosphate Adenylyltransferase, EC 2.7.7.8
   Phosphate → ADP  (cytosol)
   Genes: ech:ECH_0726

13. APS:ATP adenylyltransferase, EC 2.7.7.53
   APS + ATP → Sulfate + AppppA + H+  (cytosol)
   Genes: mets:DK389_12320

14. ADP:ATP adenylyltransferase, EC 2.7.7.53
   ATP + ADP → Phosphate + H+ + AppppA  (cytosol)
   Genes: mets:DK389_12320

15. 5'-Nucleotidase, EC 3.1.3.5
   H2O + AMP → Adenosine + Phosphate  (cytosol)
   Genes: ech:ECH_0791

16. 2'-Deoxyguanosine 5'-monophosphate phosphohydrolase, EC 3.1.3.5
   dGMP + H2O → Deoxyguanosine + Phosphate  (cytosol)
   Genes: ech:ECH_0791

17. 3.6.4.9-RXN, EC 3.6.1.15, 3.6.1.3, 3.6.1.5
   H2O + ATP → ADP + Phosphate + H+  (cytosol)
   Genes: ges:VT84_08615

18. Sulfate Adenylyltransferase, EC 2.7.7.4
   PPi + APS → ATP + Sulfate  (cytosol)
   Genes: star:G3545_22785 or talb:FTW19_00855 or rpe:RPE_1761 or cdq:BOQ54_18705

19. Adenylylsulfate Kinase, EC 2.7.1.25
   ATP + APS ⇌ 3-phosphoadenylylsulfate + ADP + H+  (cytosol)
   Genes: star:G3545_22785 or rpe:RPE_1761 or cdq:BOQ54_18705

20. Adenylate Cyclase, Nucleus, EC 4.6.1.1
   ATP → cAMP + PPi + H+  (cytosol)
   Genes: lep:Lepto7376_4199 or rhl:LPU83_pLPU83d0820

21. Guanylate Cyclase, Nucleus, EC 4.6.1.1, 4.6.1.2
   GTP → cGMP + PPi + H+  (cytosol)
   Genes: lep:Lepto7376_4199 or rhl:LPU83_pLPU83d0820

22. Glutamine Ribosylpyrophosphate 5-Phosphate Amidotransferase, EC 2.4.2.14
   PRPP + H2O + L-Glutamine → 5-Phosphoribosylamine + PPi + L-Glutamate + H+  (cytosol)
   Genes: ech:ECH_0139

23. Phosphoribosylglycinamide Synthetase, EC 6.3.4.13
   ATP + Glycine + 5-Phosphoribosylamine → ADP + Phosphate + H+ + GAR  (cytosol)
   Genes: ech:ECH_1006

24. Phosphoribosylglycinamide Formyltransferase, EC 2.1.2.2
   10-Formyltetrahydrofolate + GAR ⇌ H+ + Tetrahydrofolate + N-Formyl-GAR  (cytosol)
   Genes: ech:ECH_0370

25. 10-Formyltetrahydrofolate:5'-phosphoribosyl-5-amino-4-, EC 2.1.2.3
   AICAR + 10-Formyltetrahydrofolate ⇌ FAICAR + Tetrahydrofolate  (cytosol)
   Genes: echv:ECHSTV_0100

26. IMP 1,2-hydrolase (decyclizing), EC 2.1.2.3, 3.5.4.10
   FAICAR → H2O + IMP  (cytosol)
   Genes: echv:ECHSTV_0100

27. ADENYLOSUCCINATE-SYNTHASE-RXN, EC 6.3.4.4
   IMP + GTP + L-Aspartate → Adenylosuccinate + Phosphate + GDP + 2 H+  (cytosol)
   Genes: ech:ECH_0461

28. 6-N-(1,2-dicarboxyethyl)AMP AMP-lyase, EC 4.3.2.2
   Adenylosuccinate ⇌ AMP + Fumarate  (cytosol)
   Genes: echa:ECHHL_0755

29. 6-N-(1,2-Dicarboxyethyl)Amp Amp-Lyase, EC 4.3.2.2
   SAICAR ⇌ Fumarate + AICAR  (cytosol)
   Genes: echa:ECHHL_0755

30. 5'-AMP nucleotidase, EC 3.1.3.5, 3.1.3.99
   H2O + IMP ⇌ Inosine + Phosphate  (cytosol)
   Genes: ech:ECH_0791

31. IMP dehydrogenase, EC 1.1.1.205
   H2O + NAD + IMP ⇌ NADH + H+ + XMP  (cytosol)
   Genes: mru:mru_1208 or echa:ECHHL_0189

32. Gmp Synthetase, EC 6.3.4.1, 6.3.5.2
   XMP + ATP + NH3 → GMP + PPi + AMP + 3 H+  (cytosol)
   Genes: ech:ECH_0123

33. 5'-AMP nucleotidase, EC 3.1.3.5
   H2O + GMP ⇌ Guanosine + Phosphate  (cytosol)
   Genes: ech:ECH_0791

34. Guanylate Kinase, EC 2.7.4.8
   ATP + H+ + GMP ⇌ ADP + GDP  (cytosol)
   Genes: ech:ECH_0322

35. GMP synthase, EC 6.3.5.2
   H2O + ATP + L-Glutamine + XMP → PPi + AMP + L-Glutamate + 3 H+ + GMP  (cytosol)
   Genes: ech:ECH_0123

36. Xanthosine 5'-Phosphate Phosphohydrolase, EC 3.1.3.5
   H2O + XMP → Xanthosine + Phosphate  (cytosol)
   Genes: ech:ECH_0791

37. Phosphoribosylformylglycinamidine Synthase, EC 6.3.5.3
   H2O + ATP + L-Glutamine + N-Formyl-GAR → ADP + Phosphate + L-Glutamate + H+ + 5'-Phosphoribosylformylglycinamidine  (cytosol)
   Genes: tnr:Thena_1233

38. Phosphoribosylformylglycinamidine Cyclo-Ligase, EC 6.3.3.1
   5'-Phosphoribosylformylglycinamidine + ATP ⇌ AIR + ADP + Phosphate + H+  (cytosol)
   Genes: clt:CM240_2724 or kbs:EPA93_31380 or ech:ECH_0342

39. 5-Amino-1-(5-Phospho-D-Ribosyl)Imidazole:Carbon-Dioxide Ligase (Adp-Forming), EC 6.3.4.18
   H2CO3 + ATP + AIR → 5-phosphoribosyl-5-carboxyaminoimidazole + ADP + Phosphate + 2 H+  (cytosol)
   Genes: ech:ECH_1034

40. ATP:IDP phosphotransferase, EC 2.7.4.6
   IDP + ATP ⇌ ITP + ADP  (cytosol)
   Genes: ech:ECH_1117

41. ATP:ADP phosphatransferase
   →
   Genes: ech:ECH_1117 Closed in the default model.

42. Gdp Phosphotransferase, EC 2.7.4.6
   ATP + GDP ⇌ ADP + GTP  (cytosol)
   Genes: ech:ECH_1117

43. Atp:Didp Phosphotransferase, EC 2.7.4.6
   dIDP + ATP ⇌ dITP + ADP  (cytosol)
   Genes: ech:ECH_1117

44. 5-carboxyamino-1-(5-phospho-D-ribosyl)imidazole carboxymutase, EC 5.4.99.18
   5'-Phosphoribosyl-4-carboxy-5-aminoimidazole → H+ + 5-phosphoribosyl-5-carboxyaminoimidazole  (cytosol)
   Genes: ech:ECH_0160

45. Phosphoribosylaminoimidazole-Succinocarboxamide Synthetase, EC 6.3.2.6
   ATP + L-Aspartate + 5'-Phosphoribosyl-4-carboxy-5-aminoimidazole → ADP + Phosphate + 2 H+ + SAICAR  (cytosol)
   Genes: ech:ECH_0290

46. AMP polynucleotidylexotransferase, EC 2.7.7.19, 2.7.7.48, 2.7.7.6
   PPi → ATP  (cytosol)
   Genes: echa:ECHHL_0371 or ech:ECH_0952 or ech:ECH_0951 or ech:ECH_0796

47. Gtp:Rna Guanylyltransferase (Dna-Directed), EC 2.7.7.48, 2.7.7.6
   PPi → GTP  (cytosol)
   Genes: echa:ECHHL_0371 or ech:ECH_0952 or ech:ECH_0951 or ech:ECH_0796

48. Guanosine-5'-Triphosphate,3'-Diphosphate Pyrophosphatase, EC 3.6.1.11, 3.6.1.40
   Guanosine 5'-triphosphate,3'-diphosphate + H2O → Guanosine 3',5'-bis(diphosphate) + Phosphate + H+  (cytosol)
   Genes: top:TOPB45_0837

49. Guanine Deaminase, EC 3.5.4.3
   H2O + H+ + Guanine → XAN + NH3  (cytosol)
   Genes: rru:Rru_A0650

50. 2'-Deoxyadenosine 5'-monophosphate phosphohydrolase, EC 3.1.3.5
   H2O + dAMP → Deoxyadenosine + Phosphate  (cytosol)
   Genes: ech:ECH_0791

51. ATP:deoxyadenosine 5'-phosphotransferase, EC 2.7.1.76
   ATP + Deoxyadenosine ⇌ ADP + H+ + dAMP  (cytosol)

Genes: gen:GM3709_3699, ech:ECH_0922, ech:ECH_0803, ech:ECH_0080, echl:ECHLIB_0151, ech:ECH_0014, chon:NIES4102_40080, echa:ECHHL_0949, echa:ECHHL_0461, ech:ECH_1010, ech:ECH_0459, ech:ECH_0766, echa:ECHHL_0368, ech:ECH_0123, clt:CM240_2724, kbs:EPA93_31380, ech:ECH_0342, ech:ECH_1034, ech:ECH_0726, ech:ECH_0461, mets:DK389_12320, echv:ECHSTV_0100, ech:ECH_0791, ech:ECH_0370, ech:ECH_0688, ges:VT84_08615, echa:ECHHL_0755, star:G3545_22785, talb:FTW19_00855, rpe:RPE_1761, cdq:BOQ54_18705, lep:Lepto7376_4199, rhl:LPU83_pLPU83d0820, ech:ECH_0139, ech:ECH_0322, ech:ECH_1117, ech:ECH_1006, ech:ECH_0160, ech:ECH_0290, echa:ECHHL_0371, ech:ECH_0952, ech:ECH_0951, ech:ECH_0796, top:TOPB45_0837, rru:Rru_A0650, mru:mru_1208, echa:ECHHL_0189, tnr:Thena_1233

Subsystem: Purine metabolism